Cardiolipin Biosynthesis CL(a-13:0/a-13:0/i-16:0/a-25:0) (SMP0043828, PW044732)

Organism: Homo sapiens
Category: Disease

Reactions:
1. NADH + Dihydroxyacetone phosphate + Hydrogen Ion => NAD + Glycerol 3-phosphate; catalyst: Glycerol-3-phosphate dehydrogenase [NAD(+)], cytoplasmic (GPD1)
2. Anteisotridecanoyl-CoA + Glycerol 3-phosphate => Coenzyme A + LPA(a-13:0/0:0); catalyst: Glycerol-3-phosphate acyltransferase 1, mitochondrial (GPAM)
3. Anteisotridecanoyl-CoA + LPA(a-13:0/0:0) => Coenzyme A + PA(a-13:0/a-13:0); catalyst: 1-acyl-sn-glycerol-3-phosphate acyltransferase epsilon (AGPAT5)
4. Cytidine triphosphate + PA(a-13:0/a-13:0) => CDP-DG(a-13:0/a-13:0) + Pyrophosphate; catalyst: Phosphatidate cytidylyltransferase 2 (CDS2); EC 2.7.7.41
5. CDP-DG(a-13:0/a-13:0) + Glycerol 3-phosphate => Cytidine monophosphate + PGP(a-13:0/a-13:0); catalyst: CDP-diacylglycerol--glycerol-3-phosphate 3-phosphatidyltransferase, mitochondrial (PGS1); EC 2.7.8.5
6. Water + PGP(a-13:0/a-13:0) => Phosphate + PG(a-13:0/a-13:0); catalyst: Phosphatidylglycerophosphatase and protein-tyrosine phosphatase 1 (PTPMT1)
7. CDP-DG(i-16:0/a-25:0) + PG(a-13:0/a-13:0) => Cytidine monophosphate + CL(a-13:0/a-13:0/i-16:0/a-25:0); catalyst: Cardiolipin synthase (CRLS1)

Linked pathways:
Glycolysis via Dihydroxyacetone phosphate

Proteins:
Phosphatidate cytidylyltransferase 2 (CDS2, O95674); Cardiolipin synthase (CRLS1, Q9UJA2); CDP-diacylglycerol--glycerol-3-phosphate 3-phosphatidyltransferase, mitochondrial (PGS1, Q32NB8); Glycerol-3-phosphate acyltransferase 1, mitochondrial (GPAM, Q9HCL2); Glycerol-3-phosphate dehydrogenase [NAD(+)], cytoplasmic (GPD1, P21695); Phosphatidylglycerophosphatase and protein-tyrosine phosphatase 1 (PTPMT1, Q8WUK0); 1-acyl-sn-glycerol-3-phosphate acyltransferase epsilon (AGPAT5, Q9NUQ2)

Metabolites:
Anteisotridecanoyl-CoA; CDP-DG(a-13:0/a-13:0); CDP-DG(i-16:0/a-25:0); CL(a-13:0/a-13:0/i-16:0/a-25:0); Coenzyme A; Cytidine monophosphate; Cytidine triphosphate; Dihydroxyacetone phosphate; Glycerol 3-phosphate; Hydrogen Ion; LPA(a-13:0/0:0); NAD; NADH; PA(a-13:0/a-13:0); PG(a-13:0/a-13:0); PGP(a-13:0/a-13:0); Phosphate; Pyrophosphate; Water

Summary:
Cardiolipin (CL) is an important component of the inner mitochondrial membrane where it constitutes about 20% of the total lipid composition. It is essential for the optimal function of numerous enzymes that are involved in mitochondrial energy metabolism. (Wikipedia) Cardiolipin biosynthesis occurs mainly in the mitochondria, but there also exists an alternative synthesis route for CDP-diacylglycerol that takes place in the endoplasmic reticulum. This second route may supplement this pathway. All membrane-localized enzymes are coloured dark green in the image. First, dihydroxyacetone phosphate (or glycerone phosphate) from glycolysis is used by the cytosolic enzyme glycerol-3-phosphate dehydrogenase [NAD(+)] to synthesize sn-glycerol 3-phosphate. Second, the mitochondrial outer membrane enzyme glycerol-3-phosphate acyltransferase esterifies an acyl-group to the sn-1 position of sn-glycerol 3-phosphate to form 1-acyl-sn-glycerol 3-phosphate (lysophosphatidic acid or LPA). Third, the enzyme 1-acyl-sn-glycerol-3-phosphate acyltransferase converts LPA into phosphatidic acid (PA or 1,2-diacyl-sn-glycerol 3-phosphate) by esterifying an acyl-group to the sn-2 position of the glycerol backbone. PA is then transferred to the inner mitochondrial membrane to continue cardiolipin synthesis. Fourth, magnesium-dependent phosphatidate cytidylyltransferase catalyzes the conversion of PA into CDP-diacylglycerol. Fifth, CDP-diacylglycerol--glycerol-3-phosphate 3-phosphatidyltransferase synthesizes phosphatidylglycerophosphate (PGP). Sixth, phosphatidylglycerophosphatase and protein-tyrosine phosphatase dephosphorylates PGP to form phosphatidylglycerol (PG). Last, cardiolipin synthase catalyzes the synthesis of cardiolipin by transferring a phosphatidyl group from a second CDP-diacylglycerol to PG. It requires a divalent metal cation cofactor. Newly synthesized cardiolipins undergo remodeling, a process carried out by the enzyme tafazzin. A mutated tafazzin gene disrupts this post-synthetic remodeling and causes Barth syndrome (BTHS), an X-linked human disease (PMID: 16973164). BTHS patients seem to lack acyl specificity and consequently, many potential cardiolipin species can exist (PMID: 16226238).

References:
PMID 16678169, PMID 21173190, PMID 22409430, PMID 18238778, PMID 16460752, PMID 24549054, PMID 7772607, PMID 14702039, PMID 17974005